One subsystem of AGORA 1.03 Peptostreptococcus stomatis DSM 17678, a genome-scale metabolic model of Peptostreptococcus stomatis DSM 17678: 4 reactions and 1 gene.

reaction | equation | compartment | EC | gene rule | PMID
Acetyl Coenzyme A C-Acetyltransferase | 2 Acetyl-CoA ⇌ Acetoacetyl-CoA + CoA | cytosol | 2.3.1.9 | - | -
tryptophan synthase (indoleglycerol phosphate) | C-(3-Indolyl)-glycerol 3-phosphate + L-serine → Glyceraldehyde 3-phosphate + H2O + L-tryptophan | cytosol | 4.2.1.20 | g.2602.peg.370 | -
tryptophan synthase (indoleglycerol phosphate) | C-(3-Indolyl)-glycerol 3-phosphate → Glyceraldehyde 3-phosphate + Indole | cytosol | 4.1.2.8, 4.2.1.20 | g.2602.peg.370 | -
tryptophan synthase (indole) | Indole + L-serine → H2O + L-tryptophan | cytosol | 4.2.1.122, 4.2.1.20 | g.2602.peg.370 | -

Subsystem: Tryptophan metabolism